One subsystem of AGORA2 Escherichia coli HM65, a genome-scale metabolic model of Escherichia coli HM65, version 2.01: 5 reactions and 2 genes.

1. GD1b synthase
   CMP-N-acetyl-beta-neuraminate(2-) + ganglioside GM1 ⇌ CMP + GD1b + proton  (cytosol)
   Genes: HM65_RS12770

2. GD2 synthase
   N-Acetyl-D-galactosaminyl-1,4-beta-N-acetylneuraminyl-2,3-alpha-D- galactosyl-1,4-beta-D-glucosylceramide + CMP-N-acetyl-beta-neuraminate(2-) ⇌ CMP + GD2 + proton  (cytosol)
   Genes: HM65_RS12770

3. GQ1 synthase
   CMP-N-acetyl-beta-neuraminate(2-) + GT1a ⇌ CMP + GQ1 + proton  (cytosol)
   Genes: HM65_RS12770

4. GT1b synthase
   CMP-N-acetyl-beta-neuraminate(2-) + N-acetylneuraminosyl-D-galactosyl-N-acetyl-D-galactosaminyl-(N-acetylneuraminosyl)-D-galactosyl-D-glucosylceramide dianion ⇌ CMP + GT1b + proton  (cytosol)
   Genes: HM65_RS12770

5. Sialidase, Cytosol (Neu2)
   GT1b + Water → N-acetylneuraminate + GD1b  (cytosol)
   Genes: WP_000871488.1

Genes: HM65_RS12770, WP_000871488.1

Subsystem: O-glycan degradation